536232.3 (emmamglass/PATHGENN): Arginine and proline metabolism
Organism: Clostridium botulinum A2 str. Kyoto
25 reactions and 53 genes.
The model file names no subsystems; reactions are grouped by the subsystem or pathway that their identifiers have in BiGG, VMH, KEGG or MetaCyc, so a group may be only a fragment of its pathway.
Gene identifiers with a prefix, such as cby:CLM_3523, appear to be sequence matches in KEGG and can belong to other species.

- L-Arginine + H+ ⇌ CO2 + Agmatine in the cytosol. ARGDC (EC 4.1.1.19), encoded by cby:CLM_3523.
- H2O + Agmatine → N-Carbamoylputrescine + NH3 in the cytosol. AGMATINE-DEIMINASE-RXN (EC 3.5.3.12), encoded by cby:CLM_1030.
- (R)-Lipoic acid + 5-Aminopentanoate ⇌ D-Proline + Dihydrolipoate in the cytosol. 5-Aminopentanoate:lipoate oxidoreductase (cyclizing) (EC 1.21.4.1), encoded by cby:CLM_2776 or cbb:CLD_2158 or vao:FA707_05395 or cba:CLB_2328 or cby:CLM_2759 or cba:CLB_2347 or ccha:ELD05_12230 or toc:Toce_1679 or ctyk:CTK_C02890 or cbi:CLJ_B2691.
- Creatinine + H2O ⇌ Creatine in the cytosol. Creatinine amidohydrolase (EC 3.5.2.10), encoded by cby:CLM_3873 or crs:FQB35_12790.
- Putrescine + Acetyl-CoA → N-Acetylputrescine + CoA + H+ in the cytosol. Acetyl-Coa:Putrescine N-Acetyltransferase (EC 2.3.1.57), encoded by kol:Kole_1186 or cat:CA2559_12768 or cdf:CD630_12120 or kpf:IX53_01195 or bson:S101395_02358 or jpo:G7058_08700 or lwi:UE46_02515 or sbx:CA265_07995 or bby:CY96_22990 or cbo:CBO1174.
- H2O + O2 + N-Acetylputrescine → N4-Acetylaminobutanal + NH3 + H2O2 in the cytosol. N-Acetylputrescine:oxygen (EC 1.4.3.4), encoded by cby:CLM_1349.
- H2O + NAD + N4-Acetylaminobutanal ⇌ 4-Acetamidobutanoate + NADH + 2 H+ in the cytosol. N4-Acetylaminobutanal:NAD+ oxidoreductase (EC 1.2.1.3), encoded by cby:CLM_1257.
- (2S,4R)-2-amino-4-hydroxypentanedioate + 2-Oxoglutarate ⇌ (2R)-2-hydroxy-4-oxopentanedioate + L-Glutamate in the cytosol. L-erythro-4-Hydroxyglutamate:2-oxoglutarate aminotransferase (EC 2.6.1.1, 2.6.1.23), encoded by cby:CLM_2691 or cby:CLM_1169 or pbs:Plabr_3956 or pho:PH0771 or cbo:CBO1804.
- Acetyl-CoA + L-Glutamate → N-Acetyl-L-glutamate + CoA + H+ in the cytosol. Amino-Acid N-Acetyltransferase (EC 2.3.1.1), encoded by vvy:VVA1340 or dsy:DSY1415 or ade:Adeh_1022.
- Ornithine → L-Proline + NH3 in the cytosol. L-Ornithine Ammonia-Lyase (Cyclizing; L-Proline-Forming) (EC 4.3.1.12), encoded by cby:CLM_2882.
- L-Proline → D-Proline in the cytosol. Proline Racemase (EC 5.1.1.4), encoded by cbo:CBO2474 or hdi:HDIA_0807 or sbh:SBI_03149 or apra:G3A50_21160.
- NADP + L-Proline ⇌ 1-Pyrroline-5-carboxylate + NADPH + 2 H+ in the cytosol. 1-pyrroline-5-carboxylate reductase (EC 1.5.1.2), encoded by cby:CLM_3594 or fpla:A4U99_07255.
- NAD + L-Proline ⇌ NADH + 2 H+ + 1-Pyrroline-5-carboxylate in the cytosol. 1-pyrroline-5-carboxylate reductase (EC 1.5.1.2), encoded by cby:CLM_3594 or fpla:A4U99_07255.
- gamma-L-Glutamylputrescine + H2O + O2 → gamma-glutamyl-gamma-butyraldehyde + NH3 + H2O2 in the cytosol. rxn05124 (EC 1.4.3.-, 1.4.3.M3), encoded by bac:BamMC406_5161 or btt:HD73_0482.
- trans-4-Hydroxy-L-proline + NAD ⇌ 3-Hydroxy-L-1-pyrroline-5-carboxylate + NADH + 2 H+ in the cytosol. HPROa (EC 1.5.1.2), encoded by cby:CLM_3594 or fpla:A4U99_07255.
- NADP + trans-4-Hydroxy-L-proline ⇌ NADPH + 2 H+ + 3-Hydroxy-L-1-pyrroline-5-carboxylate in the cytosol. L-hydroxyproline dehydrogenase (NADP) (EC 1.5.1.2), encoded by cby:CLM_3594 or fpla:A4U99_07255.
- H2O + H+ + Creatinine ⇌ N-Methylhydantoin + NH3 in the cytosol. Creatinine iminohydrolase (EC 3.5.4.1, 3.5.4.21), encoded by nma:NMA1129 or loki:Lokiarch_40350.
- H2O + L-Arginine → Citrulline + NH3 in the cytosol. ARGININE-DEIMINASE-RXN (EC 3.5.3.6), encoded by cbo:CBO1587 or cby:CLM_0109.
- Ornithine + Carbamoylphosphate → Phosphate + H+ + Citrulline in the cytosol. Carbamoyl-phosphate:L-ornithine carbamoyltransferase (EC 2.1.3.3), encoded by cby:CLM_2900.
- 4-Guanidinobutanamide + H2O → 4-Guanidinobutanoate + NH3 in the cytosol. 4-Guanidinobutanamide amidohydrolase (EC 3.5.1.4), encoded by lagg:B0E33_10030 or vei:Veis_0353.
- N-Acetylornithine + Carbamoylphosphate → N-Acetyl-L-citrulline + Phosphate + H+ in the cytosol. carbamoyl-phosphate:N2-acetyl-L-ornithine carbamoyltransferase (EC 2.1.3.9), encoded by bpj:B2904_orf2101.
- Allophanate + H2O + 3 H+ → 2 CO2 + 2 NH3 in the cytosol. Urea-1-carboxylate amidohydrolase (EC 3.5.1.54), encoded by ndp:E2C04_14660.
- 4-Aminobutanal + H2O + NADP ⇌ NADPH + 2 H+ + GABA in the cytosol. 4-Aminobutyraldehyde:NAD+ oxidoreductase (EC 1.2.1.3), encoded by cby:CLM_1257.
- H2O + NAD + 4-Aminobutanal ⇌ NADH + 2 H+ + GABA in the cytosol. 1-pyrroline dehydrogenase (EC 1.2.1.-, 1.2.1.19, 1.2.1.3), encoded by cby:CLM_1257.
- ATP + L-Arginine ⇌ Phosphoarginine + ADP + H+ in the cytosol. Atp:L-Arginine Nomega-Phosphotransferase (EC 2.7.3.3), encoded by alp:LPB137_00180.

Genes: cby:CLM_3523, cby:CLM_2776, cbb:CLD_2158, vao:FA707_05395, cba:CLB_2328, cby:CLM_2759, cba:CLB_2347, ccha:ELD05_12230, toc:Toce_1679, ctyk:CTK_C02890, cbi:CLJ_B2691, cbo:CBO2474, hdi:HDIA_0807, sbh:SBI_03149, apra:G3A50_21160, cby:CLM_3873, crs:FQB35_12790, kol:Kole_1186, cat:CA2559_12768, cdf:CD630_12120, kpf:IX53_01195, bson:S101395_02358, jpo:G7058_08700, lwi:UE46_02515, sbx:CA265_07995, bby:CY96_22990, cbo:CBO1174, cby:CLM_2691, cby:CLM_1169, pbs:Plabr_3956, pho:PH0771, cbo:CBO1804, cby:CLM_2882, vvy:VVA1340, dsy:DSY1415, ade:Adeh_1022, bac:BamMC406_5161, btt:HD73_0482, cby:CLM_3594, fpla:A4U99_07255, cby:CLM_1349, nma:NMA1129, loki:Lokiarch_40350, cbo:CBO1587, cby:CLM_0109, cby:CLM_2900, cby:CLM_1030, lagg:B0E33_10030, vei:Veis_0353, bpj:B2904_orf2101, ndp:E2C04_14660, cby:CLM_1257, alp:LPB137_00180